One subsystem of Lactobacillus rhamnosus strain GR-1 (Tjmoutinho/Lactobacillus), a genome-scale metabolic model of Lacticaseibacillus rhamnosus: 3 reactions and 2 genes.
The model file names no subsystems; reactions are grouped by the subsystem or pathway that their identifiers have in BiGG, VMH, KEGG or MetaCyc, so a group may be only a fragment of its pathway.

- ATP + Riboflavin ⇌ ADP + FMN + H+ in the cytosol. ATP:riboflavin 5'-phosphotransferase (EC 2.7.1.26), encoded by 47715_._331_._peg_._658 and 47715_._331_._peg_._658.
- ATP + FMN → PPi + FAD in the cytosol. ATP:FMN adenylyltransferase (EC 2.7.7.2), encoded by 47715_._331_._peg_._658 and 47715_._331_._peg_._658.
- H2O + H+ + 2,5-Diamino-6-(5'-phosphoribosylamino)-4-pyrimidineone → NH3 + 5-Amino-6--5-phosphoribosylaminouracil in the cytosol. 2,5-Diamino-6-hydroxy-4-(5-phosphoribosylamino)-pyrimidine 2-aminohydrolase (EC 3.5.4.26), encoded by 47715_._331_._peg_._1898.

Genes: 47715_._331_._peg_._658, 47715_._331_._peg_._1898

Subsystem: Riboflavin metabolism